One subsystem of Lactobacillus pentosus strain RI-031 (Tjmoutinho/Lactobacillus), a genome-scale metabolic model of Lactiplantibacillus pentosus: 8 reactions and 7 genes.
The model file names no subsystems; reactions are grouped by the subsystem or pathway that their identifiers have in BiGG, VMH, KEGG or MetaCyc, so a group may be only a fragment of its pathway.

- ATP + Thiamin <-> AMP + TPP + H+ in the cytosol. ATP:thiamine diphosphotransferase (EC 2.7.6.2), encoded by 1589_._20_._peg_._673.
- ATP + H+ + Thiamine phosphate <-> ADP + TPP in the cytosol. ATP:thiamin-phosphate phosphotransferase (EC 2.7.4.16), encoded by 1589_._20_._peg_._999.
- H2O + Thiamin -> H+ + Toxopyrimidine + 4-Methyl-5--2-hydroxyethyl-thiazole in the cytosol. Thiamin hydrolase (EC 3.5.99.2), encoded by 1589_._20_._peg_._2876.
- ATP + Toxopyrimidine <-> ADP + H+ + 4-Amino-5-phosphomethyl-2-methylpyrimidine in the cytosol. ATP:4-amino-5-hydroxymethyl-2-methylpyrimidine 5-phosphotransferase (EC 2.7.1.49), encoded by 1589_._20_._peg_._1293.
- ATP + H+ + 4-Amino-5-phosphomethyl-2-methylpyrimidine <-> ADP + 4-Amino-2-methyl-5-diphosphomethylpyrimidine in the cytosol. ATP:4-amino-2-methyl-5-phosphomethylpyrimidine phosphotransferase (EC 2.7.4.7), encoded by 1589_._20_._peg_._1293.
- 4-Methyl-5--2-phosphoethyl-thiazole + 4-Amino-2-methyl-5-diphosphomethylpyrimidine <-> PPi + Thiamine phosphate in the cytosol. 2-methyl-4-amino-5-hydroxymethylpyrimidine-diphosphate:4-methyl-5-(2-phosphoethyl)-thiazole 2-methyl-4-aminopyridine-5-methenyltransferase (EC 2.5.1.3), encoded by 1589_._20_._peg_._1294.
- ATP + 4-Methyl-5--2-hydroxyethyl-thiazole <-> ADP + H+ + 4-Methyl-5--2-phosphoethyl-thiazole in the cytosol. ATP:4-methyl-5-(2-hydroxyethyl)-thiazole 2-phosphotransferase (EC 2.7.1.50), encoded by 1589_._20_._peg_._1292.
- Pyruvate + H+ + Glyceraldehyde3-phosphate -> CO2 + 1-deoxy-D-xylulose5-phosphate in the cytosol. 1-Deoxy-D-xylulose-5-phosphate pyruvate-lyase (carboxylating) (EC 2.2.1.7), encoded by 1589_._20_._peg_._3339.

Subsystem: Thiamine metabolism